Cardiolipin Biosynthesis CL(15:1(9Z)/15:1(9Z)/15:1(9Z)/27:1(9Z)) (PW012228)

Organism: Saccharomyces cerevisiae S288C
Source: YMDB

Proteins
Probable 1-acyl-sn-glycerol-3-phosphate acyltransferase (SLC1, YDL052C, P33333); Glycerol-3-phosphate O-acyltransferase 1 (GPT1, YBL011W, P32784); Glycerol-3-phosphate O-acyltransferase 2 (GPT2, YKR067W, P36148); Lysophospholipid acyltransferase (ALE1, YOR175C, Q08548); CDP-diacylglycerol--glycerol-3-phosphate 3-phosphatidyltransferase (PGS1, YCL004W, P25578); Phosphatidate cytidylyltransferase (CDS1, YBR029C, P38221); Cardiolipin synthase (CRD1, YDL142C, Q07560); Lipase 5 (TGL5, YOR081C, Q12043); Lipase 4 (TGL4, YKR089C, P36165); Phosphatidylglycerophosphatase GEP4, mitochondrial (GEP4, YHR100C, P38812); Taz1p (N1NWI7); Cld1p (N1P9W4); Mitochondrial distribution and morphology protein 35 (MDM35, YKL053C-A, O60200); Mitochondrial distribution and morphology protein 10 (MDM10, YAL010C, P18409); Maintenance of mitochondrial morphology protein 1 (MMM1, YLL006W, P41800); Mitochondrial distribution and morphology protein 34 (MDM34, YGL219C, P53083); Phosphatidate cytidylyltransferase, mitochondrial (TAM41, YGR046W, P53230); Protein UPS1, mitochondrial (UPS1, YLR193C, Q05776); Lysophosphatidic acid:oleoyl-CoA acyltransferase 1 (LOA1, YPR139C, Q06508); Mitochondrial distribution and morphology protein 12 (MDM12, YOL009C, Q92328)

Metabolites
Coenzyme A; Glycerol 3-phosphate; Pyrophosphate; LPA(16:0/0:0); Cytidine triphosphate; Palmityl-CoA; Dihydroxyacetone phosphate; Cytidine monophosphate; NADPH; NADP; hexadec-2-enoyl-CoA; palmitoyl-CoA; hydron; water; phosphate; PA(16:0/16:1(9Z)); CL(15:1(9Z)/15:1(9Z)/15:1(9Z)/27:1(9Z)); 1-MLCL(0:0/15:1(9Z)/15:1(9Z)/15:1(9Z)); 2-MLCL(15:1(9Z)/15:1(9Z)/15:1(9Z)/0:0); CDP-DG(15:1(9Z)/15:1(9Z)); CDP-DG(15:1(9Z)/27:1(9Z)); PA(15:1(9Z)/15:1(9Z)); PGP(15:1(9Z)/15:1(9Z)); PG(15:1(9Z)/15:1(9Z)); Glycerone phosphate

Reactions of these enzymes among the pathway's metabolites
1. PA(15:1(9Z)/15:1(9Z)) + Hydrogen Ion + Cytidine triphosphate => Pyrophosphate + CDP-DG(15:1(9Z)/15:1(9Z)); enzyme: Phosphatidate cytidylyltransferase (CDS1), Phosphatidate cytidylyltransferase, mitochondrial (TAM41)
2. CDP-DG(15:1(9Z)/15:1(9Z)) + Glycerol 3-phosphate => PGP(15:1(9Z)/15:1(9Z)) + Hydrogen Ion + Cytidine monophosphate; enzyme: CDP-diacylglycerol--glycerol-3-phosphate 3-phosphatidyltransferase (PGS1)
3. PGP(15:1(9Z)/15:1(9Z)) + Water => Phosphate + PG(15:1(9Z)/15:1(9Z)); enzyme: Phosphatidylglycerophosphatase GEP4, mitochondrial (GEP4)
4. PG(15:1(9Z)/15:1(9Z)) + CDP-DG(15:1(9Z)/27:1(9Z)) => Cytidine monophosphate + Hydrogen Ion + CL(15:1(9Z)/15:1(9Z)/15:1(9Z)/27:1(9Z)); enzyme: Cardiolipin synthase (CRD1)
5. CL(15:1(9Z)/15:1(9Z)/15:1(9Z)/27:1(9Z)) => 1-MLCL(0:0/15:1(9Z)/15:1(9Z)/15:1(9Z)); enzyme: Cld1p (N1P9W4)
6. 2-MLCL(15:1(9Z)/15:1(9Z)/15:1(9Z)/0:0) => CL(15:1(9Z)/15:1(9Z)/15:1(9Z)/27:1(9Z)); enzyme: Taz1p (N1NWI7)